folate transformations II in Escherichia albertii
Subsystem of Escherichia_albertii_Metacyc (JunGeng/Microbiota-D3), a genome-scale metabolic model of Escherichia albertii. It holds 10 reactions and 11 genes.

- 5-METHYL-THF-GLU-N + L-homocysteine → L-methionine + H4PteGlun in the system. cob(I)alamin-dependent methionine synthase (EC 2.1.1.13), encoded by WP_113623008.1.
- L-serine + H4PteGlun ⇌ glycine + (-)CH2H4folate + H2O in the system. serine hydroxymethyltransferase;5,10-methylenetetrahydrofolate:glycine hydroxymethyltransferase (EC 2.1.2.1), encoded by glyA.
- glycine + NAD+ + H4PteGlun ⇌ ammonium + CO2 + (-)CH2H4folate + NADH in the system. gcv system;glycine decarboxylase;glycine cleavage complex, encoded by lpdA or WP_044713457.1 or WP_113623143.1.
- (-)CH2H4folate + NADH + H+ → 5-METHYL-THF-GLU-N + NAD+ in the system. 5,10-methylenetetrahydrofolate reductase;methylene tetrahydrofolate reductase (EC 1.5.1.20), encoded by metF.
- dUMP + (-)CH2H4folate → DIHYDROFOLATE-GLU-N + dTMP in the system. dTMP synthase;thymidylate synthase;5,10-methylenetetrahydrofolate:dUMP C-methyltransferase (EC 2.1.1.45), encoded by thyA.
- DIHYDROFOLATE-GLU-N + NADPH + H+ → NADP+ + H4PteGlun in the system. dihydrofolate reductase (EC 1.5.1.3), encoded by WP_010343017.1 or WP_044715104.1.
- (-)CH2H4folate + NADP+ ⇌ 5-10-METHENYL-THF-GLU-N + NADPH in the system. NADP-dependent methylene tetrahydrofolate dehydrogenase;NADP+-dependent methylenetetrahydrofolate dehydrogenase;NADP-dependent methylenetetrahydrofolate dehydrogenase;5,10-methylenetetrahydrofolate:NADP+ oxidoreductase (EC 1.5.1.5), encoded by WP_044713333.1.
- 5-10-METHENYL-THF-GLU-N + H2O → N5-Formyl-THF-Glu-N + H+ in the system. 5,10-methenyltetrahydrofolate hydrolase, encoded by glyA.
- ATP + N5-Formyl-THF-Glu-N → 5-10-METHENYL-THF-GLU-N + ADP + phosphate in the system. methenyltetrahydrofolate synthetase;5-formyltetrahydrofolate cycloligase;5,10-methenyltetrahydrofolate synthetase;5-formyltetrahydrofolate cyclo-ligase (EC 6.3.3.2), encoded by WP_044717005.1.
- 5-10-METHENYL-THF-GLU-N + H2O ⇌ FORMYL-THF-GLU-N + H+ in the system. methenyl tetrahydrofolate cyclohydrolase;methenyltetrahydrofolate cyclohydrolase;5,10-methenyltetrahydrofolate 5-hydrolase (decyclizing);5,10-methenyl-tetrahydropteroyl-[gamma-Glu] 5-hydrolase (decyclizing) (EC 3.5.4.9), encoded by WP_044713333.1.